# Lysine degradation - Halomonas sp. SS10-MC5
KEGG pathway hcam00310
Organism: Halomonas sp. SS10-MC5 (Prokaryotes > Bacteria > other Gammaproteobacteria > Halomonas)
The steps and any description are KEGG's general ones. This genome's genes are matched to them by orthology.
Class: Metabolism > Amino acid metabolism

## Lysine degradation, bacteria, L-lysine => glutarate => succinate/acetyl-CoA (module M00957, partly present)
Step 1: L-Lysine => 5-Aminopentanamide. Reaction R00449. No gene is listed for this step.
Step 2: 5-Aminopentanamide => 5-Aminopentanoate. Reaction R02273. No gene is listed for this step.
Step 3: 5-Aminopentanoate <=> 5-Oxopentanoate. 5-Aminopentanoate + 2-Oxoglutarate <=> 5-Oxopentanoate + L-Glutamate (R02274, EC 2.6.1.48). Catalysed by 4-aminobutyrate aminotransferase / (S)-3-amino-2-methylpropionate transaminase / 5-aminovalerate transaminase: gabT (I4484_07210).
Step 4: 5-Oxopentanoate <=> Glutarate. 5-Oxopentanoate + NAD+ + H2O <=> Glutarate + NADH + H+ (R02401, EC 1.2.1.20). Catalysed by succinate-semialdehyde dehydrogenase / glutarate-semialdehyde dehydrogenase: I4484_07215, I4484_13305.
Step 5: Glutarate + 2-Oxoglutarate => (S)-2-Hydroxyglutarate + Succinate. Reaction R12216. No gene is listed for this step.
Step 6: (S)-2-Hydroxyglutarate => 2-Oxoglutarate. (S)-2-Hydroxyglutarate + Quinone <=> 2-Oxoglutarate + Hydroquinone (R12217, EC 1.1.5.13). Catalysed by (S)-2-hydroxyglutarate dehydrogenase: lhgO (I4484_20350).
Step 7: From the product of step 4: Glutarate => Glutaryl-CoA. Glutarate + Succinyl-CoA <=> Glutaryl-CoA + Succinate (R13035, EC 2.8.3.-). Catalysed by glutaryl-CoA transferase: I4484_09945, I4484_18850.
Step 8: Glutaryl-CoA => Crotonoyl-CoA. Glutaryl-CoA + Electron-transferring flavoprotein <=> Crotonoyl-CoA + Reduced electron-transferring flavoprotein + CO2 (R02488, EC 1.3.8.6). Catalysed by glutaryl-CoA dehydrogenase: I4484_09940.
Step 9: Crotonoyl-CoA => (S)-3-Hydroxybutanoyl-CoA. (S)-3-Hydroxybutanoyl-CoA <=> Crotonoyl-CoA + H2O (R03026, EC 4.2.1.17). Catalysed by 3-hydroxyacyl-CoA dehydrogenase / enoyl-CoA hydratase / 3-hydroxybutyryl-CoA epimerase / enoyl-CoA isomerase: fadB (I4484_14295).
Step 10: (S)-3-Hydroxybutanoyl-CoA <=> Acetoacetyl-CoA. (S)-3-Hydroxybutanoyl-CoA + NAD+ <=> Acetoacetyl-CoA + NADH + H+ (R01975, EC 1.1.1.35). Catalysed by 3-hydroxyacyl-CoA dehydrogenase / enoyl-CoA hydratase / 3-hydroxybutyryl-CoA epimerase / enoyl-CoA isomerase: fadB.
Step 11: Acetoacetyl-CoA => Acetyl-CoA. 2 Acetyl-CoA <=> CoA + Acetoacetyl-CoA (R00238, EC 2.3.1.9). Catalysed by acetyl-CoA C-acetyltransferase: I4484_08045, I4484_18935, I4484_19585.

## Lysine degradation, bacteria, L-lysine => D-lysine => succinate (module M00960, partly present)
Step 1: L-Lysine <=> D-Lysine (R00460, EC 5.1.1.10). Catalysed by amino-acid racemase: I4484_03600.
Step 2: D-Lysine <=> 6-Amino-2-oxohexanoate (R13034). Catalysed by D-lysine oxidase: I4484_03205, I4484_10360.
Step 3: 6-Amino-2-oxohexanoate => Delta1-Piperideine-2-carboxylate. 6-Amino-2-oxohexanoate <=> Delta1-Piperideine-2-carboxylate + H2O (R04175). Non-enzymatic.
Step 4: Delta1-Piperideine-2-carboxylate => L-Pipecolate. Reaction R02203. No gene is listed for this step.
Step 5: L-Pipecolate => (S)-2,3,4,5-Tetrahydropyridine-2-carboxylate. (S)-2,3,4,5-Tetrahydropyridine-2-carboxylate <=> L-Pipecolate (R08414). Catalysed by L-pipecolate oxidase: I4484_09895.
Step 6: (S)-2,3,4,5-Tetrahydropyridine-2-carboxylate => L-2-Aminoadipate 6-semialdehyde. Reaction R02317. No gene is listed for this step.
Step 7: L-2-Aminoadipate 6-semialdehyde <=> L-2-Aminoadipate (R13037). Catalysed by L-aminoadipate-semialdehyde dehydrogenase: I4484_09900.
Step 8: L-2-Aminoadipate <=> 2-Oxoadipate. L-2-Aminoadipate + 2-Oxoglutarate <=> 2-Oxoadipate + L-Glutamate (R01939, EC 2.6.1.39). Catalysed by 2-aminoadipate transaminase: I4484_09860.
Step 9: 2-Oxoadipate => (R)-2-Hydroxyglutarate. 2-Oxoadipate + Oxygen <=> (R)-2-Hydroxyglutarate + CO2 (R13011, EC 1.13.11.93). Catalysed by 2-oxoadipate dioxygenase/decarboxylase: I4484_09865.
Step 10: (R)-2-Hydroxyglutarate <=> 2-Oxoglutarate (R13036, EC 1.1.-.-). Catalysed by (R)-2-hydroxyglutarate dehydrogenase: I4484_14495.
Step 11: 2-Oxoglutarate => Succinate. Reaction R12216. No gene is listed for this step.

## Further reactions
  [Dihydrolipoyllysine-residue succinyltransferase] S-glutaryldihydrolipoyllysine => Glutaryl-CoA. Glutaryl-CoA + Enzyme N6-(dihydrolipoyl)lysine <=> CoA + [Dihydrolipoyllysine-residue succinyltransferase] S-glutaryldihydrolipoyllysine (R02571, EC 2.3.1.61). Catalysed by 2-oxoglutarate dehydrogenase E2 component (dihydrolipoamide succinyltransferase): odhB (I4484_07075).
  Enzyme N6-(dihydrolipoyl)lysine => Enzyme N6-(lipoyl)lysine. Enzyme N6-(dihydrolipoyl)lysine + NAD+ <=> Enzyme N6-(lipoyl)lysine + NADH + H+ (R07618, EC 1.8.1.4). Catalysed by dihydrolipoyl dehydrogenase: lpdA (I4484_07080), I4484_17165, I4484_03400.
  (S)-5-Amino-3-oxohexanoic acid => Acetoacetate + L-3-Aminobutyryl-CoA. (S)-5-Amino-3-oxohexanoic acid + Acetyl-CoA <=> L-3-Aminobutyryl-CoA + Acetoacetate (R10564, EC 2.3.1.247). Catalysed by 3-keto-5-aminohexanoate cleavage enzyme: I4484_19060.
  Acetoacetate + Butanoyl-CoA => Acetoacetyl-CoA. Butanoyl-CoA + Acetoacetate <=> Butanoic acid + Acetoacetyl-CoA (R01365, EC 2.8.3.9). Catalysed by acetate CoA/acetoacetate CoA-transferase alpha subunit: I4484_07890.
  4-Trimethylammoniobutanal => 4-Trimethylammoniobutanoate. 4-Trimethylammoniobutanal + NAD+ + H2O <=> 4-Trimethylammoniobutanoate + NADH + H+ (R03283, EC 1.2.1.3). Catalysed by aldehyde dehydrogenase (NAD+): I4484_16575.
